46506.2062 (emmamglass/Bacterial_Pathogens_GENRE_Database): Phenylalanine metabolism
Organism: Bacteroides stercoris
7 reactions and 13 genes.
The model file names no subsystems; reactions are grouped by the subsystem or pathway that their identifiers have in BiGG, VMH, KEGG or MetaCyc, so a group may be only a fragment of its pathway.
Identifiers like bis:DXK01_006405 are KEGG genes, often of other species, which seem to stand in for this genome's matching genes.

1. Caffeoyl-CoA O-methyltransferase, EC 2.1.1.104
   Caffeoyl-CoA + S-Adenosyl-L-methionine ⇌ Feruloyl-CoA + S-Adenosyl-homocysteine + H+  (cytosol)
   Genes: bis:DXK01_006405

2. 3-oxo-5,6-dehydrosuberyl-CoA thiolase, EC 2.3.1.16
   (5Z)-7-carboxy-3-oxohept-5-enoyl-CoA + CoA ⇌ 5-Carboxy-2-pentenoyl-CoA + Acetyl-CoA  (cytosol)
   Genes: aalg:AREALGSMS7_02917

3. 2-(1,2-Epoxy-1,2-Dihydrophenyl)Acetyl-Coa Isomerase, EC 5.3.3.18
   2-Oxepin-2(3H)-ylideneacetyl-CoA → 2-(1,2-Epoxy-1,2-dihydrophenyl)acetyl-CoA  (cytosol)
   Genes: aalg:AREALGSMS7_02917

4. 2-phenylacetamide amidohydrolase, EC 3.5.1.4
   2-Phenylacetamide + H2O + H+ ⇌ NH3 + PACT  (cytosol)
   Genes: lagg:B0E33_10030

5. Phenylacetate-Coa Ligase, EC 6.2.1.30
   PACT + ATP + CoA → PPi + AMP + 2 H+ + Phenylacetyl-CoA  (cytosol)
   Genes: dwd:DSCW_47150 or bun:Bun01g_22160 or bun:Bun01g_25130 or dba:Dbac_1405

6. R09840, EC 3.1.2.-
   Phenylacetyl-CoA + H2O → 2-phenylacetate + CoA + H+  (cytosol)
   Genes: fre:Franean1_3939 or bcel:BcellWH2_02507

7. Phenylalanine Transaminase, EC 2.6.1.1, 2.6.1.5, 2.6.1.57
   L-Glutamate + Phenylpyruvate ⇌ 2-Oxoglutarate + L-Phenylalanine  (cytosol)
   Genes: bhl:Bache_2087 or bfr:BF0595 or bun:Bun01g_33850 or tta:Theth_1270

Genes: bis:DXK01_006405, fre:Franean1_3939, bcel:BcellWH2_02507, dwd:DSCW_47150, bun:Bun01g_22160, bun:Bun01g_25130, dba:Dbac_1405, aalg:AREALGSMS7_02917, lagg:B0E33_10030, bhl:Bache_2087, bfr:BF0595, bun:Bun01g_33850, tta:Theth_1270